A KEGG organism pathway
Organism: Paracoccus sp. AK26 (Prokaryotes > Bacteria > Alphaproteobacteria > Paracoccus)
Projected from a reference pathway through KEGG orthologs, so not all of it need apply to this organism.

Reaction sequence 1 (genes listed for only part of it):
1. Geranylgeranyl diphosphate => Prephytoene diphosphate. 2 Geranylgeranyl diphosphate <=> Diphosphate + Prephytoene diphosphate (R02065, EC 2.5.1.32). Catalysed by 15-cis-phytoene synthase: FIU66_04445.
2. Prephytoene diphosphate => 15-cis-Phytoene. Prephytoene diphosphate <=> Diphosphate + 15-cis-Phytoene (R04218, EC 2.5.1.32). Catalysed by 15-cis-phytoene synthase: FIU66_04445.
3. 15-cis-Phytoene => 15,9'-dicis-Phytofluene. Reaction R09653. No gene is listed for this step.
4. 15,9'-dicis-Phytofluene => 9,15,9'-tricis-zeta-Carotene. Reaction R09654. No gene is listed for this step.
5. 9,15,9'-tricis-zeta-Carotene => 9,9'-dicis-zeta-Carotene. Reaction R09655. No gene is listed for this step.
6. 9,9'-dicis-zeta-Carotene => 7,9,9'-tricis-Neurosporene. Reaction R09656. No gene is listed for this step.
7. 7,9,9'-tricis-Neurosporene => 7,9,7',9'-tetracis-Lycopene. Reaction R09658. No gene is listed for this step.
8. 7,9,7',9'-tetracis-Lycopene => Lycopene. Reaction R07512. No gene is listed for this step.
9. From the product of step 2: 15-cis-Phytoene => all-trans-Phytofluene. 15-cis-Phytoene + Acceptor <=> all-trans-Phytofluene + Reduced acceptor (R09692, EC 1.3.99.28, 1.3.99.29, 1.3.99.31). Catalysed by phytoene desaturase: FIU66_04450.
10. all-trans-Phytofluene => all-trans-zeta-Carotene. all-trans-Phytofluene + Acceptor <=> all-trans-zeta-Carotene + Reduced acceptor (R04787, EC 1.3.99.28, 1.3.99.29, 1.3.99.31). Catalysed by phytoene desaturase: FIU66_04450.
11. all-trans-zeta-Carotene => all-trans-Neurosporene. all-trans-zeta-Carotene + Reduced acceptor + Oxygen <=> all-trans-Neurosporene + 2 H2O + Acceptor (R04798, EC 1.3.99.26, 1.3.99.28, 1.3.99.31). Catalysed by phytoene desaturase: FIU66_04450.
12. all-trans-Neurosporene => Lycopene. all-trans-Neurosporene + Reduced acceptor + Oxygen <=> Lycopene + Acceptor + 2 H2O (R04800, EC 1.3.99.26, 1.3.99.31). Catalysed by phytoene desaturase: FIU66_04450.

Reaction sequence 2:
1. beta-Carotene => Echinenone. beta-Carotene + 2 Reduced acceptor + 2 Oxygen <=> Echinenone + 2 Acceptor + 3 H2O (R05345, EC 1.14.99.63). Catalysed by beta-carotene/zeaxanthin 4-ketolase: FIU66_14240.
2. Echinenone => Canthaxanthin. Echinenone + 2 Reduced acceptor + 2 Oxygen <=> Canthaxanthin + 2 Acceptor + 3 H2O (R07563, EC 1.14.99.63). Catalysed by beta-carotene/zeaxanthin 4-ketolase: FIU66_14240.
3. Canthaxanthin => Phoenicoxanthin. Canthaxanthin + 2 Reduced ferredoxin + H+ + Oxygen <=> Phoenicoxanthin + 2 Oxidized ferredoxin + H2O (R07568, EC 1.14.15.24). Catalysed by beta-carotene 3-hydroxylase: FIU66_14245.
4. Phoenicoxanthin => Astaxanthin. Phoenicoxanthin + 2 Reduced ferredoxin + H+ + Oxygen <=> Astaxanthin + 2 Oxidized ferredoxin + H2O (R07572, EC 1.14.15.24). Catalysed by beta-carotene 3-hydroxylase: FIU66_14245.

Reaction sequence 3 (genes listed for only part of it):
1. Lycopene => gamma-Carotene. Reaction R05341. No gene is listed for this step.
2. gamma-Carotene => beta-Carotene. Reaction R03824. No gene is listed for this step.
3. beta-Carotene => beta-Cryptoxanthin. beta-Carotene + 2 Reduced ferredoxin + H+ + Oxygen <=> beta-Cryptoxanthin + 2 Oxidized ferredoxin + H2O (R07558, EC 1.14.15.24). Catalysed by beta-carotene 3-hydroxylase: FIU66_14245.
4. beta-Cryptoxanthin => Zeaxanthin. beta-Cryptoxanthin + 2 Reduced ferredoxin + H+ + Oxygen <=> Zeaxanthin + 2 Oxidized ferredoxin + H2O (R07559, EC 1.14.15.24). Catalysed by beta-carotene 3-hydroxylase: FIU66_14245.

Further reactions:
  alpha-Carotene => Zeinoxanthin. alpha-Carotene + 2 Reduced ferredoxin + H+ + Oxygen <=> Zeinoxanthin + 2 Oxidized ferredoxin + H2O (R07530, EC 1.14.15.24). Catalysed by beta-carotene 3-hydroxylase: FIU66_14245.
  Prephytoene diphosphate => 15-cis-Phytoene. Prephytoene diphosphate <=> all-trans-Phytoene + Diphosphate (R07270, EC 2.5.1.32). Catalysed by 15-cis-phytoene synthase: FIU66_04445.
  (3R,2'S)-Myxol 2'-alpha-L-fucoside => (3S,2'S)-4-Ketomyxol 2'-alpha-L-fucoside. (3R,2'S)-Myxol 2'-alpha-L-fucoside + 2 Reduced acceptor + 2 Oxygen <=> (3S,2'S)-4-Ketomyxol 2'-alpha-L-fucoside + 2 Acceptor + 3 H2O (R07557, EC 1.14.99.64). Catalysed by beta-carotene/zeaxanthin 4-ketolase: FIU66_14240.
  alpha-Cryptoxanthin => Lutein. alpha-Cryptoxanthin + 2 Reduced ferredoxin + H+ + Oxygen <=> Lutein + 2 Oxidized ferredoxin + H2O (R07851, EC 1.14.15.24). Catalysed by beta-carotene 3-hydroxylase: FIU66_14245.
  Echinenone => 3'-Hydroxyechinenone. Echinenone + 2 Reduced ferredoxin + H+ + Oxygen <=> 3'-Hydroxyechinenone + 2 Oxidized ferredoxin + H2O (R07561, EC 1.14.15.24). Catalysed by beta-carotene 3-hydroxylase: FIU66_14245.
  3'-Hydroxyechinenone => Phoenicoxanthin. 3'-Hydroxyechinenone + 2 Reduced acceptor + 2 Oxygen <=> Phoenicoxanthin + 2 Acceptor + 3 H2O (R07566, EC 1.14.99.64). Catalysed by beta-carotene/zeaxanthin 4-ketolase: FIU66_14240.
  3'-Hydroxyechinenone => Adonixanthin. 3'-Hydroxyechinenone + 2 Reduced ferredoxin + H+ + Oxygen <=> Adonixanthin + 2 Oxidized ferredoxin + H2O (R07569, EC 1.14.15.24). Catalysed by beta-carotene 3-hydroxylase: FIU66_14245.
  Adonixanthin => Astaxanthin. Adonixanthin + 2 Reduced acceptor + 2 Oxygen <=> Astaxanthin + 2 Acceptor + 3 H2O (R07573, EC 1.14.99.64). Catalysed by beta-carotene/zeaxanthin 4-ketolase: FIU66_14240.
  Echinenone => 3-Hydroxyechinenone. Echinenone + 2 Reduced ferredoxin + H+ + Oxygen <=> 3-Hydroxyechinenone + 2 Oxidized ferredoxin + H2O (R07562, EC 1.14.15.24). Catalysed by beta-carotene 3-hydroxylase: FIU66_14245.
  3-Hydroxyechinenone => Phoenicoxanthin. 3-Hydroxyechinenone + 2 Reduced acceptor + 2 Oxygen <=> Phoenicoxanthin + 2 Acceptor + 3 H2O (R07567, EC 1.14.99.63). Catalysed by beta-carotene/zeaxanthin 4-ketolase: FIU66_14240.
  3-Hydroxyechinenone => Adonixanthin. 3-Hydroxyechinenone + 2 Reduced ferredoxin + H+ + Oxygen <=> Adonixanthin + 2 Oxidized ferredoxin + H2O (R07570, EC 1.14.15.24). Catalysed by beta-carotene 3-hydroxylase: FIU66_14245.
  Zeaxanthin => Adonixanthin. Zeaxanthin + 2 Reduced acceptor + 2 Oxygen <=> Adonixanthin + 2 Acceptor + 3 H2O (R07571, EC 1.14.99.64). Catalysed by beta-carotene/zeaxanthin 4-ketolase: FIU66_14240.
  beta-Cryptoxanthin => 3'-Hydroxyechinenone. beta-Cryptoxanthin + 2 Reduced acceptor + 2 Oxygen <=> 3'-Hydroxyechinenone + 2 Acceptor + 3 H2O (R07564, EC 1.14.99.63). Catalysed by beta-carotene/zeaxanthin 4-ketolase: FIU66_14240.
  beta-Cryptoxanthin => 3-Hydroxyechinenone. beta-Cryptoxanthin + 2 Reduced acceptor + 2 Oxygen <=> 3-Hydroxyechinenone + 2 Acceptor + 3 H2O (R07565, EC 1.14.99.64). Catalysed by beta-carotene/zeaxanthin 4-ketolase: FIU66_14240.

This pathway is Carotenoid biosynthesis - Paracoccus sp. AK26.
KEGG pathway paak00906
Class: Metabolism > Metabolism of terpenoids and polyketides

Modules complete in this genome:
  Lycopene biosynthesis, geranylgeranyl-PP => lycopene (M00097)
  Astaxanthin biosynthesis, beta-carotene => astaxanthin (M01044)
